# De Novo Triacylglycerol Biosynthesis TG(20:3(5Z,8Z,11Z)/20:5(5Z,8Z,11Z,14Z,17Z)/22:6(4Z,7Z,10Z,13Z,16Z,19Z)) (SMP0091922, PW092943)

Organism: Rattus norvegicus
Category: Metabolic

## Summary
A triglyceride (TG, triacylglycerol, TAG, or triacylglyceride) is an ester derived from glycerol and three fatty acids. Triglycerides are the main constituents of body fat in humans and other animals, as well as vegetable fat. They are also present in the blood to enable the bidirectional transference of adipose fat and blood glucose from the liver, and are a major component of human skin oils (Wikipedia). De novo biosynthesis of triglycerides is also known as the phosphatidic acid pathway, and it is mainly associated with the liver and adipose tissue. All membrane-localized enzymes are coloured dark green in the image. First, dihydroxyacetone phosphate (or glycerone phosphate) from glycolysis is used by the cytosolic enzyme glycerol-3-phosphate dehydrogenase [NAD(+)] to synthesize sn-glycerol 3-phosphate. Second, the mitochondrial outer membrane enzyme glycerol-3-phosphate acyltransferase esterifies an acyl-group to the sn-1 position of sn-glycerol 3-phosphate to form 1-acyl-sn-glycerol 3-phosphate (lysophosphatidic acid or LPA). The next three steps are localized to the endoplasmic reticulum membrane. The enzyme 1-acyl-sn-glycerol-3-phosphate acyltransferase converts LPA into phosphatidic acid (1,2-diacyl-sn-glycerol 3-phosphate) by esterifying an acyl-group to the sn-2 position of the glycerol backbone. Next, magnesium-dependent phosphatidate phosphatase catalyzes the conversion of phosphatidic acid into diacylglycerol. Last, the enzyme diacylglycerol O-acyltransferase synthesizes triacylglycerol from diacylglycerol and a fatty acyl-CoA.

## Reactions
1. NADH + Dihydroxyacetone phosphate + Hydrogen Ion => NAD + Glycerol 3-phosphate; catalysed by Glycerol-3-phosphate dehydrogenase [NAD(+)], cytoplasmic (Gpd1l)
2. Meadoyl-CoA + Glycerol 3-phosphate => Coenzyme A + LPA(20:3(5Z,8Z,11Z)/0:0); catalysed by Glycerol-3-phosphate acyltransferase 2, mitochondrial (Gpat2)
3. Transport: LPA(20:3(5Z,8Z,11Z)/0:0) [Mitochondrial Outer Membrane] => LPA(20:3(5Z,8Z,11Z)/0:0) [Endoplasmic Reticulum Membrane]
4. Eicosapentaenoyl-CoA + LPA(20:3(5Z,8Z,11Z)/0:0) => Coenzyme A + PA(20:3(5Z,8Z,11Z)/20:5(5Z,8Z,11Z,14Z,17Z)); catalysed by 1-acylglycerol-3-phosphate O-acyltransferase 1
5. Water + PA(20:3(5Z,8Z,11Z)/20:5(5Z,8Z,11Z,14Z,17Z)) => DG(20:3(5Z,8Z,11Z)/20:5(5Z,8Z,11Z,14Z,17Z)/0:0) + Phosphate; catalysed by Lipin 2
6. Docosahexaenoyl-CoA + DG(20:3(5Z,8Z,11Z)/20:5(5Z,8Z,11Z,14Z,17Z)/0:0) => Coenzyme A + TG(20:3(5Z,8Z,11Z)/20:5(5Z,8Z,11Z,14Z,17Z)/22:6(4Z,7Z,10Z,13Z,16Z,19Z)); catalysed by Diacylglycerol O-acyltransferase (Dgat1)

## Linked pathways
Glycolysis via Dihydroxyacetone phosphate

## Proteins
Glycerol-3-phosphate dehydrogenase [NAD(+)] (Gpd1l, D3ZAP9); Glycerol-3-phosphate acyltransferase 2, mitochondrial (Gpat2, D3ZI76); 1-acylglycerol-3-phosphate O-acyltransferase 1; Lipin 2; Diacylglycerol O-acyltransferase 1 (Dgat1, Q9ERM3)

## Metabolites
Coenzyme A; DG(20:3(5Z,8Z,11Z)/20:5(5Z,8Z,11Z,14Z,17Z)/0:0); Dihydroxyacetone phosphate; Docosahexaenoyl-CoA; Eicosapentaenoyl-CoA; Glycerol 3-phosphate; Hydrogen Ion; LPA(20:3(5Z,8Z,11Z)/0:0); Meadoyl-CoA; NAD; NADH; PA(20:3(5Z,8Z,11Z)/20:5(5Z,8Z,11Z,14Z,17Z)); Phosphate; TG(20:3(5Z,8Z,11Z)/20:5(5Z,8Z,11Z,14Z,17Z)/22:6(4Z,7Z,10Z,13Z,16Z,19Z)); Water